Cardiolipin Biosynthesis CL(18:1(9Z)/22:5(4Z,7Z,10Z,13Z,16Z)/14:0/20:5(5Z,8Z,11Z,14Z,17Z)) (SMP0293360, PW298986)

Organism: Mus musculus
Category: Metabolite Pathway / Metabolic
Propagated by homology from PW217614

Summary
Cardiolipin (CL) is an important component of the inner mitochondrial membrane where it constitutes about 20% of the total lipid composition. It is essential for the optimal function of numerous enzymes that are involved in mitochondrial energy metabolism (Wikipedia). Cardiolipin biosynthesis occurs mainly in the mitochondria, but there also exists an alternative synthesis route for CDP-diacylglycerol that takes place in the endoplasmic reticulum. This second route may supplement this pathway. All membrane-localized enzymes are coloured dark green in the image. First, dihydroxyacetone phosphate (or glycerone phosphate) from glycolysis is used by the cytosolic enzyme glycerol-3-phosphate dehydrogenase [NAD(+)] to synthesize sn-glycerol 3-phosphate. Second, the mitochondrial outer membrane enzyme glycerol-3-phosphate acyltransferase esterifies an acyl-group to the sn-1 position of sn-glycerol 3-phosphate to form 1-acyl-sn-glycerol 3-phosphate (lysophosphatidic acid or LPA). Third, the enzyme 1-acyl-sn-glycerol-3-phosphate acyltransferase converts LPA into phosphatidic acid (PA or 1,2-diacyl-sn-glycerol 3-phosphate) by esterifying an acyl-group to the sn-2 position of the glycerol backbone. PA is then transferred to the inner mitochondrial membrane to continue cardiolipin synthesis. Fourth, magnesium-dependent phosphatidate cytidylyltransferase catalyzes the conversion of PA into CDP-diacylglycerol. Fifth, CDP-diacylglycerol--glycerol-3-phosphate 3-phosphatidyltransferase synthesizes phosphatidylglycerophosphate (PGP). Sixth, phosphatidylglycerophosphatase and protein-tyrosine phosphatase dephosphorylates PGP to form phosphatidylglycerol (PG). Last, cardiolipin synthase catalyzes the synthesis of cardiolipin by transferring a phosphatidyl group from a second CDP-diacylglycerol to PG. It requires a divalent metal cation cofactor.

Reactions among these elements
1. Dihydroxyacetone phosphate + NADH => Glycerol 3-phosphate + NAD; catalyst: Glycerol-3-phosphate dehydrogenase [NAD(+)], cytoplasmic (Gpd1)
2. Oleoyl-CoA + Glycerol 3-phosphate => Coenzyme A + LysoPA(18:1(9Z)/0:0); catalyst: Glycerol-3-phosphate acyltransferase (Gpam), glycerol-3-phosphate acyltransferase
3. LysoPA(18:1(9Z)/0:0) + Osbondoyl-CoA => PA(18:1(9Z)/22:5(4Z,7Z,10Z,13Z,16Z)) + Coenzyme A; catalyst: 1-Acyl-sn-glycerol-3-phosphate acyltransferase epsilon (Agpat5)
4. Cytidine triphosphate + PA(18:1(9Z)/22:5(4Z,7Z,10Z,13Z,16Z)) => Pyrophosphate + CDP-DG(18:1(9Z)/22:5(4Z,7Z,10Z,13Z,16Z)); catalyst: Phosphatidate cytidylyltransferase 2 (Cds2)
5. CDP-DG(18:1(9Z)/22:5(4Z,7Z,10Z,13Z,16Z)) + Glycerol 3-phosphate => PGP(18:1(9Z)/22:5(4Z,7Z,10Z,13Z,16Z)) + Cytidine monophosphate; catalyst: CDP-diacylglycerol--glycerol-3-phosphate 3-phosphatidyltransferase, mitochondrial (Pgs1)

Proteins
Glycerol-3-phosphate dehydrogenase [NAD(+)], cytoplasmic (Gpd1, P13707); Glycerol-3-phosphate dehydrogenase [NAD(+)], cytoplasmic (Gpd1, Q5DTS5); 1-Acyl-sn-glycerol-3-phosphate acyltransferase epsilon (Agpat5, Q9D1E8); 1-acyl-sn-glycerol-3-phosphate acyltransferase epsilon (Agpat5, Q8CGN6); Phosphatidate cytidylyltransferase 2 (Cds2, Q99L43); Phosphatidate cytidylyltransferase 2 (Cds2, Q6NSU1); CDP-diacylglycerol--glycerol-3-phosphate 3-phosphatidyltransferase, mitochondrial (Pgs1, Q8BHF7); CDP-diacylglycerol--glycerol-3-phosphate 3-phosphatidyltransferase, mitochondrial (Pgs1, Q8R4R7); Phosphatidylglycerophosphatase and protein-tyrosine phosphatase 1 (Ptpmt1, Q66GT5); Phosphatidylglycerophosphatase and protein-tyrosine phosphatase 1 (Ptpmt1, Q9D622); Glycerol-3-phosphate acyltransferase; Cardiolipin synthase

Genes in the diagram
Gpam, Crls1

Metabolites
CDP-DG(14:0/20:5(5Z,8Z,11Z,14Z,17Z)); CDP-DG(18:1(9Z)/22:5(4Z,7Z,10Z,13Z,16Z)); Coenzyme A; Cytidine monophosphate; Cytidine triphosphate; Dihydroxyacetone phosphate; Glycerol 3-phosphate; Hydrogen Ion; LysoPA(18:1(9Z)/0:0); NAD; NADH; Oleoyl-CoA; Osbondoyl-CoA; PA(18:1(9Z)/22:5(4Z,7Z,10Z,13Z,16Z)); PG(16:0/16:0); PGP(18:1(9Z)/22:5(4Z,7Z,10Z,13Z,16Z)); Phosphate; Pyrophosphate; Water

References
PMID 3027100, PMID 3755721, PMID 3015943, PMID 1721057, PMID 16682971, PMID 16141072